Pathway: Bacterial invasion of epithelial cells - Staphylococcus aureus subsp. aureus ED133
KEGG pathway sue05100
Organism: Staphylococcus aureus subsp. aureus ED133 (Prokaryotes > Bacteria > Bacilli > Staphylococcus)
Genes are placed on KEGG's reference pathway by orthology. The organism may not use every step.
Class: Human Diseases > Infectious disease: bacterial

## Genes
- fnbA (SAOV_2545c): fibronectin-binding protein A [K13732]
- SAOV_2544c: fibronectin binding protein B [K13733]
